Cysteine and methionine metabolism in an organism or community that the file does not name
Subsystem of bin79.mdl (vicru93/Community-scale-metabolic-modelling-in-AD), a genome-scale metabolic model of an organism or community that the file does not name. It holds 14 reactions and 14 genes.
The model file names no subsystems; reactions are grouped by the subsystem or pathway that their identifiers have in BiGG, VMH, KEGG or MetaCyc, so a group may be only a fragment of its pathway.

1. O3-acetyl-L-serine:hydrogen-sulfide 2-amino-2-carboxyethyltransferase (rxn00649_c0), EC 2.5.1.65, 2.5.1.47
   H2S + O-Acetyl-L-serine → Acetate + L-Cysteine  (cytosol)
   Genes: bin79.fa_assembly.RAST.CDS.749_mRNA and bin79.fa_assembly.RAST.CDS.749
   Rhea 14832; KEGG R00897; MetaNetX MNXR97007

2. L-Cysteine:2-oxoglutarate aminotransferase (rxn00647_c0), EC 2.6.1.3, 2.6.1.1
   2-Oxoglutarate + L-Cysteine ⇌ L-Glutamate + Mercaptopyruvate  (cytosol)
   Genes: bin79.fa_assembly.RAST.CDS.1951_mRNA and bin79.fa_assembly.RAST.CDS.1540 and bin79.fa_assembly.RAST.CDS.1540_mRNA and bin79.fa_assembly.RAST.CDS.1951
   Rhea 17444; KEGG R00895; MetaNetX MNXR96990

3. L-Cysteate:2-oxoglutarate aminotransferase (rxn01757_c0), EC 2.6.1.1
   2-Oxoglutarate + L-Cysteate ⇌ L-Glutamate + 3-Sulfopyruvate  (cytosol)
   Genes: bin79.fa_assembly.RAST.CDS.1951_mRNA and bin79.fa_assembly.RAST.CDS.1540 and bin79.fa_assembly.RAST.CDS.1540_mRNA and bin79.fa_assembly.RAST.CDS.1951
   KEGG R02433; MetaNetX MNXR95161

4. 2-keto-4-methylthiobutyrate transamination (rxn05108_c0), EC 2.6.1.5, 2.6.1.57
   L-Glutamate + 4-methylthio 2-oxobutyrate → 2-Oxoglutarate + L-Methionine  (cytosol)
   Rhea 25799; KEGG R07396; MetaNetX MNXR95923

5. ATP:L-methionine S-adenosyltransferase (rxn00126_c0), EC 2.5.1.6
   H2O + ATP + L-Methionine → Phosphate + PPi + S-Adenosyl-L-methionine + H+  (cytosol)
   Genes: bin79.fa_assembly.RAST.CDS.804_mRNA and bin79.fa_assembly.RAST.CDS.804
   Rhea 21081, 21083; KEGG R00177; MetaNetX MNXR101407

6. S-Adenosyl-L-methionine:L-homocysteine S-methyltransferase (rxn00452_c0), EC 2.1.1.10
   S-Adenosyl-L-methionine + Homocysteine → S-Adenosyl-homocysteine + L-Methionine + H+  (cytosol)
   Rhea 21823; KEGG R00650; MetaNetX MNXR138506, MNXR100577

7. S-Adenosyl-L-homocysteine hydrolase (rxn00141_c0), EC 3.3.1.1
   H2O + S-Adenosyl-homocysteine → Homocysteine + Adenosine  (cytosol)
   Genes: bin79.fa_assembly.RAST.CDS.324 and bin79.fa_assembly.RAST.CDS.324_mRNA
   Rhea 21711; KEGG R00192; MetaNetX MNXR138021, MNXR95492

8. 5-Methyltetrahydrofolate:L-homocysteine S-methyltransferase (rxn00693_c0), EC 2.1.1.13
   Homocysteine + 5-Methyltetrahydrofolate → L-Methionine + Tetrahydrofolate  (cytosol)
   Rhea 11173, 11175; KEGG R00946; MetaNetX MNXR141853, MNXR139019

9. S-adenosyl-L-methionine carboxy-lyase [(5-deoxy-5-adenosyl)(3-aminopropyl)methylsulfonium-forming] (rxn00127_c0), EC 4.1.1.50
   S-Adenosyl-L-methionine + H+ → CO2 + S-Adenosylmethioninamine  (cytosol)
   Rhea 15982, 15984; KEGG R00178; MetaNetX MNXR95455

10. S-Adenosylmethioninamine:putrescine 3-aminopropyltransferase (rxn01406_c0), EC 2.5.1.16
   S-Adenosylmethioninamine + Putrescine → H+ + 5-Methylthioadenosine + Spermidine  (cytosol)
   Rhea 12724; KEGG R01920; MetaNetX MNXR95860

11. S-methyl-5'-thioadenosine:phosphate S-methyl-5-thio-alpha-D-ribosyl-transferase (rxn01022_c0), EC 2.4.2.28
   Phosphate + 5-Methylthioadenosine → Adenine + methylthioribose-1-phosphate  (cytosol)
   Rhea 11853, 11855; KEGG R01402; MetaNetX MNXR101745

12. 5-Methylthio-5-deoxy-D-ribose-1-phosphate ketol-isomerase (rxn03057_c0), EC 5.3.1.23
   methylthioribose-1-phosphate ⇌ methylthioribulose-1-phosphate  (cytosol)
   Genes: bin79.fa_assembly.RAST.CDS.1875 and bin79.fa_assembly.RAST.CDS.1875_mRNA
   Rhea 19992, 19990; KEGG R04420; MetaNetX MNXR101759

13. S-Methyl-5-thio-D-ribulose-1-phosphate hydro-lyase (rxn05104_c0), EC 4.2.1.109
   methylthioribulose-1-phosphate → 2,3-diketo5-methylthio-1-phosphopentane + H2O  (cytosol)
   Rhea 15550, 15552; KEGG R07392; MetaNetX MNXR125830

14. (R)-2-hydroxyacid:NAD+ oxidoreductase (rxn04934_c0), EC 1.1.1.337, 1.1.1.272
   NAD + (2R)-3-Sulfolactate ⇌ NADH + H+ + 3-Sulfopyruvate  (cytosol)
   Genes: bin79.fa_assembly.RAST.CDS.8 and bin79.fa_assembly.RAST.CDS.8_mRNA
   Rhea 15536; KEGG R07136; MetaNetX MNXR110837

Genes: bin79.fa_assembly.RAST.CDS.749_mRNA, bin79.fa_assembly.RAST.CDS.749, bin79.fa_assembly.RAST.CDS.1875, bin79.fa_assembly.RAST.CDS.1875_mRNA, bin79.fa_assembly.RAST.CDS.804_mRNA, bin79.fa_assembly.RAST.CDS.804, bin79.fa_assembly.RAST.CDS.1951_mRNA, bin79.fa_assembly.RAST.CDS.1540, bin79.fa_assembly.RAST.CDS.1540_mRNA, bin79.fa_assembly.RAST.CDS.1951, bin79.fa_assembly.RAST.CDS.324, bin79.fa_assembly.RAST.CDS.324_mRNA, bin79.fa_assembly.RAST.CDS.8, bin79.fa_assembly.RAST.CDS.8_mRNA